Pathway: Valine, leucine and isoleucine biosynthesis - Streptococcus dysgalactiae subsp. equisimilis 167
KEGG pathway sdq00290
Organism: Streptococcus dysgalactiae subsp. equisimilis 167 (Prokaryotes > Bacteria > Bacilli > Streptococcus)
Projected from a reference pathway through KEGG orthologs, so not all of it need apply to this organism.
Class: Metabolism > Amino acid metabolism

## Reactions
3-Methyl-2-oxobutanoic acid => L-Valine. L-Valine + 2-Oxoglutarate <=> 3-Methyl-2-oxobutanoic acid + L-Glutamate (R01214, EC 2.6.1.42). Catalysed by branched-chain amino acid aminotransferase: bcaT (SDSE167_1223).
(S)-3-Methyl-2-oxopentanoic acid => L-Isoleucine. L-Isoleucine + 2-Oxoglutarate <=> (S)-3-Methyl-2-oxopentanoic acid + L-Glutamate (R02199, EC 2.6.1.42). Catalysed by branched-chain amino acid aminotransferase: bcaT.
3-Methyl-2-oxobutanoic acid <=> L-Valine. L-Valine + Pyruvate <=> 3-Methyl-2-oxobutanoic acid + L-Alanine (R01215, EC 2.6.1.66). Catalysed by alanine-synthesizing transaminase: alaT (SDSE167_1903).
L-Leucine <=> 4-Methyl-2-oxopentanoate. L-Leucine + 2-Oxoglutarate <=> 4-Methyl-2-oxopentanoate + L-Glutamate (R01090, EC 2.6.1.42). Catalysed by branched-chain amino acid aminotransferase: bcaT.

## Compounds on the reference map, across all species
Pyruvate; Acetyl-CoA; 2-Oxobutanoate; L-Leucine; 3-Methyl-2-oxobutanoic acid; L-Valine; L-Threonine; 4-Methyl-2-oxopentanoate; L-Isoleucine; (S)-3-Methyl-2-oxopentanoic acid; 2-Methylmaleate; alpha-Isopropylmalate; (R)-2-Methylmalate; 2-Isopropylmaleate; 3-Hydroxy-3-methyl-2-oxobutanoic acid; (2S)-2-Isopropyl-3-oxosuccinate; (R)-2,3-Dihydroxy-3-methylbutanoate; (2R,3S)-3-Isopropylmalate; (S)-2-Aceto-2-hydroxybutanoate; (R)-2,3-Dihydroxy-3-methylpentanoate; (S)-2-Acetolactate; D-erythro-3-Methylmalate; (R)-3-Hydroxy-3-methyl-2-oxopentanoate

## Related pathways
Glycine, serine and threonine metabolism; Valine, leucine and isoleucine degradation; Pyruvate metabolism
